Xylene degradation in an organism or community that the file does not name
Subsystem of Automatically generated from KEGG database (eljungqvist/eciGEL), a genome-scale metabolic model of an organism or community that the file does not name. It holds 6 reactions and 2 genes.

1. p-cumic aldehyde:NAD+ oxidoreductase, EC 1.2.1.29
   H2O + NAD+ + 4-Isopropylbenzaldehyde + 0.139905 prot_AKU26059.1 => NADH + H+ + p-Cumate  (cytosol)
   Genes: IB49_05715
   Note: Included by getKEGGModelForOrganism (using HMMs)

2. cis-2,3-dihydroxy-2,3-dihydro-p-cumate:NAD+ oxidoreductase, EC 1.3.1.58
   NAD+ + cis-2,3-Dihydroxy-2,3-dihydro-p-cumate + 0.210938 prot_AKU25214.1 => NADH + H+ + 2,3-Dihydroxy-p-cumate  (cytosol)
   Genes: IB49_00240
   Note: Included by getKEGGModelForOrganism (using HMMs)

3. p-Methylbenzaldehyde:NADP+ oxidoreductase, EC 1.2.1.7, 1.2.1.28
   H2O + NADP+ + p-Tolualdehyde + 1.44622 prot_AKU26059.1 => NADPH + 2 H+ + Toluate  (cytosol)
   Genes: IB49_05715
   Note: Included by getKEGGModelForOrganism (using HMMs)

4. 2-hydroxy-5-methyl-cis,cis-muconic semialdehyde:NAD+ 6-oxidoreductase, EC 1.2.1.85
   H2O + NAD+ + 2-Hydroxy-5-methyl-cis,cis-muconic semialdehyde + 0.925723 prot_AKU26059.1 => NADH + H+ + 2-Hydroxy-5-methyl-cis,cis-muconate  (cytosol)
   Genes: IB49_05715
   Note: Included by getKEGGModelForOrganism (using HMMs)

5. rxn03934, EC 1.2.1.7, 1.2.1.28
   H2O + NADP+ + 2-Methylbenzaldehyde + 0.063478 prot_AKU26059.1 => NADPH + H+ + o-Toluate  (cytosol)
   Genes: IB49_05715
   Note: Included by getKEGGModelForOrganism (using HMMs)

6. rxn03935, EC 1.2.1.7, 1.2.1.28
   H2O + NADP+ + 3-Methylbenzaldehyde + 0.100601 prot_AKU26059.1 => NADPH + H+ + m-Methylbenzoate  (cytosol)
   Genes: IB49_05715
   Note: Included by getKEGGModelForOrganism (using HMMs)